1002367.3 (emmamglass/ProbioticsAndWomensHealth), a genome-scale metabolic model of Leyella stercorea DSM 18206: subsystems with one or two reactions
The model file names no subsystems; reactions are grouped by the subsystem or pathway that their identifiers have in BiGG, VMH, KEGG or MetaCyc, so a group may be only a fragment of its pathway.
The model names genes by KEGG entries, such as bun:Bun01g_24930. These are probably homologs, not this organism's own genes.

Benzoate degradation
- 4-Carboxymuconolactone + H+ -> 3-oxoadipate-enol-lactone + CO2 in the cytosol. 4-Carboxymuconolactone carboxy-lyase (EC 4.1.1.44), encoded by bun:Bun01g_24930.

Inositol phosphate metabolism
- scyllo-Inositol + NADP <-> 2-Inosose + NADPH + H+ in the cytosol. scyllo-inositol:NADP+ oxidoreductase (EC 1.1.1.-, 1.1.1.371), encoded by ccau:EG346_10515.
- scyllo-Inositol + NAD <-> NADH + H+ + 2-Inosose in the cytosol. Scyllo-Inositol:Nad+ Oxidoreductase (EC 1.1.1.-, 1.1.1.370), encoded by psac:PSM36_1243.

Aminobenzoate degradation
- Vanillin + H2O + NAD <-> Vanillate + NADH + 2 H+ in the cytosol. vanillin:NAD oxidoreductase (EC 1.2.1.67), encoded by pstg:E8M01_18255.
- Benzamide + H2O -> Benzoate + NH3 in the cytosol. Acylamide aminohydrolase (EC 3.5.1.4), encoded by lagg:B0E33_10030.

Phosphonate and phosphinate metabolism
- Fosfonet + H2O -> Phosphate + Acetate + H+ in the cytosol. Phosphonoacetate phosphonohydrolase (EC 3.11.1.2), encoded by sphx:E5675_16840.

Biosynthesis of unsaturated fatty acids
- 3-Oxostearoyl-CoA + NADPH + H+ <-> 3-Hydroxystearoyl-CoA + NADP in the cytosol. rxn07573 (EC 1.1.1.-), encoded by bcir:C2I06_14400 or pit:PIN17_0326.

Limonene and pinene degradation
- Perillyl alcohol + NAD <-> Perillaldehyde + NADH + H+ in the cytosol. Perillyl-alcohol:NAD+ oxidoreductase (EC 1.1.1.144), encoded by ag:AAC25032.
- (4S,7R)-4-Isopropenyl-7-methyl-2-oxo-oxepanone + H2O -> (3S)-6-Hydroxy-3-isopropenyl-heptanoate + H+ in the cytosol. 4-isopropenyl-7-methyloxepan-2-one lactonohydrolase (EC 3.1.1.83), encoded by lmoi:VV02_08280.

Caprolactam degradation
- N-Cyclohexylformamide + H+ <-> Cyclohexyl isocyanide + H2O in the cytosol. N-cyclohexylformamide hydro-lyase (EC 4.2.1.103), encoded by axe:P40_06200.
- 2-Oxepanone + H2O -> 6-Hydroxyhexanoate + H+ in the cytosol. epsilon-Caprolactone lactonohydrolase (EC 3.1.1.-, 3.1.1.17), encoded by psl:Psta_4204 or add:HUW48_06260 or lmoi:VV02_08280.

Carbon fixation in photosynthetic organisms
- D-fructose-6-phosphate + Glyceraldehyde3-phosphate <-> D-Xylulose5-phosphate + D-Erythrose4-phosphate in the cytosol. Transketolase, Putative (EC 2.2.1.1), encoded by pmz:HMPREF0659_A6472.
- Glycerone-phosphate + D-Erythrose4-phosphate <-> Sedoheptulose 1,7-bisphosphate in the cytosol. Sedoheptulose 1,7-Bisphosphate D-Glyceraldehyde-3-Phosphate-Lyase (EC 4.1.2.-, 4.1.2.13), encoded by peo:AS203_01630.

Metabolism of xenobiotics by cytochrome P450
- Chloral hydrate + NADH + H+ <-> Trichloroethanol + H2O + NAD in the cytosol. Trichloroethanol:NAD+ oxidoreductase (EC 1.1.1.1), encoded by bfr:BF1290.

Naphthalene degradation
- (2-Naphthyl)methanol + NAD <-> 2-Naphthaldehyde + NADH + H+ in the cytosol. Alcohol:Nad+ Oxidoreductase (EC 1.1.1.1), encoded by bfr:BF1290.
- 1-Naphthalenemethanol + NAD <-> 1-Naphthaldehyde + NADH + H+ in the cytosol. 1-Hydroxymethylnaphthalene:Nad+ Oxidoreductase (EC 1.1.1.1), encoded by bfr:BF1290.

Tyrosine metabolism
- 3,4-Dihydroxymandelaldehyde + NADH + H+ <-> 3,4-Dihydroxyphenylethyleneglycol + NAD in the cytosol. 3,4-Dihydroxyphenylglycolaldehyde Reductase (EC 1.1.1.1), encoded by bfr:BF1290.
- 3-Fumarylpyruvate + H2O -> Pyruvate + H+ + Fumarate in the cytosol. 3-Fumarylpyruvate Fumarylhydrolase (EC 3.7.1.-, 3.7.1.20, 3.7.1.5), encoded by bfb:VU15_18020.

Retinol metabolism
- Retinol + NAD <-> Retinal + NADH + H+ in the cytosol. Retinol Dehydrogenase (EC 1.1.1.1, 1.1.1.105), encoded by bfr:BF1290.

lactose degradation II
- 3-Ketolactose + H2O <-> beta-D-Glucose + 3-Keto-beta-D-galactose in the cytosol. 3-Ketolactose Hydrolase (EC 3.2.1.23), encoded by alus:STSP2_02529 or pdt:Prede_1042 or peo:AS203_11260 or pdt:Prede_0791 or fmg:HYN48_03960 or lrs:PX52LOC_03356.

molybdenum cofactor biosynthesis
- Molybdate + 5'-O-{[({[(5aR,8R,9aR)-2-amino-4-oxo-6-sulfanyl-7-sulfido-3,5,5a,8,9a,10-hexahydro-4H-pyrano[3,2-g]pteridin-8-yl]methoxy}phosphinato)oxy]phosphinato}adenosine + H+ <-> Mo-molybdopterin + H2O + AMP in the cytosol. Adenylyl-Molybdopterin:Molybdate Molybdate Transferase (Amp-Forming) (EC 2.10.1.1), encoded by aai:AARI_04680.

Glycosphingolipid biosynthesis - ganglio series
- GM2 + H2O <-> N-Acetyl-beta-D-galactosamine + GM3 in the cytosol. N-Acetyl-D-galactosaminyl-(N-acetylneuraminyl)-D-galactosyl-D- glucosylceramide N-acetylhexosaminohydrolase (EC 3.2.1.52), encoded by gdj:Gdia_1396 or sor:SOR_1642 or run:DR864_15900 or bvu:BVU_4138 or pje:CRM71_02445 or strn:SNAG_1586 or fgg:FSB75_00750 or bdo:EL88_15595.

Ascorbate and aldarate metabolism
- L-Gulonolactone + H2O <-> Gulonate + H+ in the cytosol. L-Gulono-1,4-lactone lactonohydrolase (EC 3.1.1.17, 3.1.1.25), encoded by psl:Psta_4204 or add:HUW48_06260.

Arachidonic acid metabolism
- 2 GSH + 15(S)-HPETE -> Oxidized glutathione + 15(S)-HETE + H2O in the cytosol. Glutathione: 15-HPETE oxidoreductase (EC 1.11.1.9), encoded by pru:PRU_1347.
- 5(S)-HPETE + 2 GSH -> 5-HETE + H2O + Oxidized glutathione in the cytosol. Glutathione: 5-HPETE oxidoreductase (EC 1.11.1.9), encoded by pru:PRU_1347.

Aminoacyl-tRNA biosynthesis
- Glu-tRNA(Gln) + H2O + ATP + L-Glutamine <-> Gln-tRNA(Gln) + ADP + Phosphate + L-Glutamate + H+ in the cytosol. Glu-Trna(Gln):L-Glutamine Amido-Ligase(Adp-Forming) (EC 6.3.5.7), encoded by ert:EUR_22340.
- Asn-tRNA(Asn) + ADP + Phosphate + L-Glutamate + 2 H+ <-> Asp-tRNA(Asn) + H2O + ATP + L-Glutamine in the cytosol. Asp-tRNA(Asn):L-glutamine amido-ligase (ADP-forming) (EC 6.3.5.6), encoded by ert:EUR_22340.

cyanate degradation
- H+ + H2CO3 <-> H2O + CO2 in the cytosol. Carbonic acid hydro-lyase (EC 4.2.1.1), encoded by alg:AQULUS_11450.

Styrene degradation
- Acrylamide + H2O -> Acrylate + NH3 in the cytosol. Acrylamidase (EC 3.5.1.4), encoded by lagg:B0E33_10030.

Tryptophan metabolism
- Indole-3-acetamide + H2O -> Indoleacetate + NH3 in the cytosol. Indole Acetamide Hydrolase (EC 3.5.1.4), encoded by lagg:B0E33_10030.

dTDP-3-acetamido-alpha-D-fucose biosynthesis
- dTDP-4-oxo-6-deoxy-D-glucose <-> TDP-3-keto-6-deoxy--alphaD-galactose in the cytosol. Dtdp-4-Dehydro-6-Deoxy-Alpha-D-Glucopyranose:Dtdp-3-Dehydro-6-Deoxy-Alpha-D-Galactopyranose Isomerase (EC 5.3.2.3), encoded by ag:AAS55720.
- dTDP-3-amino-3,6-dideoxy-alpha-D-galactopyranose + 2-Oxoglutarate <-> TDP-3-keto-6-deoxy--alphaD-galactose + L-Glutamate in the cytosol. Dtdp-3-Amino-3,6-Dideoxy-Alpha-D-Galactopyranose:2-Oxoglutarate Aminotransferase (EC 2.6.1.90), encoded by ag:AAS55722.

enterobacterial common antigen biosynthesis
- UDP-N-acetylglucosamine + Undecaprenylphosphate <-> Undecaprenyl diphospho N-acetyl-glucosamine + UMP in the cytosol. Udp-N-Acetyl-D-Glucosamine:Undecaprenyl-Phosphate N-Acetyl-D-Glucosamine Phosphotransferase (EC 2.7.8.33), encoded by ffa:FFWV33_16615 or gme:Gmet_2161 or gur:Gura_3046.

Taurine and hypotaurine metabolism
- ATP + Acetate <-> Acetylphosphate + ADP in the cytosol. Acetate Kinase (Ec:2.7.2.1) (EC 2.7.2.15), encoded by peo:AS203_00190.
- Phosphate + Acetyl-CoA <-> CoA + Acetylphosphate in the cytosol. Acetyl-Coa:Phosphate Acetyltransferase (EC 2.3.1.8), encoded by peo:AS203_00185.

Butirosin and neomycin biosynthesis
- FMNH2 + NAD <-> NADH + FMN + H+ in the cytosol. FMNH2:NAD+ oxidoreductase (EC 1.5.1.-, 1.5.1.29, 1.5.1.39), encoded by ddl:Desdi_1073 or pdn:HMPREF9137_2494 or mpi:Mpet_2012.
- NADPH + FMN + H+ <-> NADP + FMNH2 in the cytosol. FMN reductase (EC 1.5.1.-, 1.5.1.29, 1.5.1.38), encoded by ddl:Desdi_1073 or pdn:HMPREF9137_2494 or mpi:Mpet_2012 or vne:CFK40_00455.

Butanoate metabolism
- Phosphate + Butyryl-CoA <-> Butanoylphosphate + CoA in the cytosol. Butanoyl-Coa:Phosphate Butanoyltransferase (EC 2.3.1.19), encoded by bvu:BVU_1319.
- Butyrate + ATP <-> ADP + Butanoylphosphate in the cytosol. Atp:Butanoate 1-Phosphotransferase (EC 2.7.2.7), encoded by bdo:EL88_01500.

citrate lyase activation
- ATP + Dephospho-CoA <-> 2'-(5''-triphosphoribosyl)-3'-dephospho-CoA + Adenine in the cytosol. Atp:3'-Dephospho-Coa 5-Triphosphoribosyltransferase (EC 2.4.2.52, 2.7.8.25), encoded by apor:DDU33_09200.

Fatty acid elongation
- H2O + Palmitoyl-CoA -> CoA + H+ + Palmitate in the cytosol. Palmitoyl-Coa Deacylase (EC 3.1.2.2, 3.1.2.22), encoded by cyb:CYB_0112.

Phenylpropanoid biosynthesis
- 5-Hydroxyferuloyl-CoA + S-Adenosyl-L-methionine <-> Sinapoyl-CoA + S-Adenosyl-homocysteine + H+ in the cytosol. S-Adenosyl-L-Methionine:Caffeoyl-Coa 3-O-Methyltransferase (EC 2.1.1.104), encoded by pit:PIN17_A0739.

pyruvate fermentation to acetate and lactate I
- NAD + CoA + Pyruvate <-> NADH + CO2 + Acetyl-CoA in the cytosol. Pyruvate Dehydrogenase (EC 1.2.1.-, 1.2.1.M10, 1.2.4.1), encoded by peo:AS203_07195.

superpathway of cytosolic glycolysis (plants), pyruvate dehydrogenase and TCA cycle
- NAD + CoA + 2-Oxoglutarate <-> NADH + CO2 + Succinyl-CoA in the cytosol. 2-Oxoglutarate dehydrogenase complex (EC 1.2.1.M9, 1.2.4.2, 1.8.1.4), encoded by peo:AS203_07195.

superpathway of seleno-compound metabolism
- O-Acetyl-L-serine + Selenide <-> Selenocysteine + Acetate in the cytosol. O3-Acetyl-L-serine acetate-lyase (adding hydrogen sulfide) (EC 2.5.1.47), encoded by pfla:Pflav_073950.

N-Glycan biosynthesis
- Dolichyl phosphate + H+ + GDP-mannose <-> Dolichyl phosphate D-mannose + GDP in the cytosol. GDPmannose:dolichyl-phosphate O-beta-D-mannosyltransferase (EC 2.4.1.83), encoded by peo:AS203_09795.

Biosynthesis of ansamycins
- Aminofructose 6-phosphate + ribose-5-phosphate <-> Iminoerythrose 4-phosphate + Sedoheptulose7-phosphate in the cytosol. 1-deoxy-1-imino-D-erythrose 4-phosphate synthase (EC 2.2.1.1), encoded by pmz:HMPREF0659_A6472.

Valine, leucine and isoleucine biosynthesis
- H2O + Acetyl-CoA + 3-Methyl-2-oxobutanoate -> 2-Isopropylmalate + CoA + H+ in the cytosol. 2-Isopropylmalate Synthase (EC 2.3.3.13, 4.1.3.12), encoded by cbe:Cbei_2175.
- Pyruvate + H+ + 2-Oxobutyrate <-> CO2 + 2-Aceto-2-hydroxybutanoate in the cytosol. Pyruvate:2-Oxobutanoate Acetaldehydetransferase (Decarboxylating) (EC 2.2.1.6), no gene assigned.

Synthesis and degradation of ketone bodies
- (R)-3-Hydroxybutanoate + NAD <-> Acetoacetate + NADH + H+ in the cytosol. 3-Hydroxybutanoate:Nad+ Oxidoreductase, Glyoxysome (EC 1.1.1.30), encoded by ptp:RCA23_c10670.

Fluorobenzoate degradation
- 5-Fluoromuconolactone + H2O <-> F- + 2 H+ + Maleylacetate in the cytosol. 5-fluoromuconolactone lactonohydrolase (EC 3.1.1.45), encoded by thc:TCCBUS3UF1_17280.
- 4-Fluoromuconolactone + H2O <-> 2 H+ + F- + Maleylacetate in the cytosol. 4-fluoromuconolactone lactonohydrolase (EC 3.1.1.45), encoded by thc:TCCBUS3UF1_17280.

nitrite-dependent anaerobic methane oxidation
- 2 NO <-> O2 + N2 in the cytosol. R09996, no gene assigned.

sucrose degradation II (sucrose synthase)
- UDP-glucose + FRUCTOSE <-> UDP + Sucrose in the cytosol. Sucrose-Udp Glucosyltransferase (EC 2.4.1.13), no gene assigned.

L-methionine biosynthesis IV (archaea)
- 2 Reduced-ferredoxins + 3 H+ + H2S + L-Aspartate4-semialdehyde <-> 2 Oxidized-ferredoxins + H2O + Homocysteine in the cytosol. rxn41427_c (EC 2.8.1.m), no gene assigned.

iron reduction and absorption
- 2 Fe2+ [extracellular] <-> 2 Fe2+ [cytosol]. RXN-9458.ce, no gene assigned.

superpathway of phospholipid biosynthesis I (bacteria)
- strcoa + Glycerol-3-phosphate <-> 1-octadecanoyl-sn-glycerol 3-phosphate + CoA in the cytosol. Acyl-Coa:Sn-Glycerol-3-Phosphate 1-O-Acyltransferase (EC 2.3.1.15), no gene assigned.

L-lysine biosynthesis I
- Pyruvate + L-Aspartate4-semialdehyde -> Dihydrodipicolinate + 2 H2O + H+ in the cytosol. L-Aspartate-4-Semialdehyde Hydro-Lyase (Adding Pyruvate And Cyclizing) (EC 4.2.1.52), no gene assigned.

capsaicin biosynthesis
- Isobutyryl-CoA + 3 H2O + H+ + 2 Malonyl-acyl-carrierprotein- <-> (E)-8-methyl-6-nonenoate + 4 O2 + CoA + 2 ACP in the cytosol. RXN-8926, no gene assigned.
- 9 NADPH + 8 H+ + Isobutyryl-CoA + 2 Malonyl-acyl-carrierprotein- <-> 5 H2O + 9 NADP + CoA + 2 ACP + (E)-8-methyl-6-nonenoate in the cytosol. rxn41088_c, no gene assigned.

nitrogen fixation II (flavodoxin)
- H2O + ATP + 7 H+ + N2 + 6 Reduced-flavodoxins <-> ADP + Phosphate + 2 NH3 + 6 Oxidized-flavodoxins in the cytosol. Reduced Flavodoxin:Dinitrogen Oxidoreductase (Atp-Hydrolysing) (EC 1.19.6.1), no gene assigned.

C4 photosynthetic carbon assimilation cycle, NAD-ME type
- L-Aspartate [extracellular] <-> L-Aspartate [cytosol]. L-aspartate transport via diffusion (extracellular to periplasm), no gene assigned.

assimilatory sulfate reduction II
- 3 H2O + H2S + 6 Oxidized-ferredoxins <-> 6 H+ + Sulfite + 6 Reduced-ferredoxins in the cytosol. SULFITE-REDUCTASE-FERREDOXIN-RXN (EC 1.8.7.1), no gene assigned.

archaetidylserine and archaetidylethanolamine biosynthesis
- 8 NAD(P)+ + (2S)-2,3-bis{[(3R,7R,11R)-3,7,11,15-tetramethylhexadecyl]oxy}propyl phosphate <-> 8 NADH-P-OR-NOP + 8 H+ + 2,3-Bis-O-(geranylgeranyl)glycerol 1-phosphate in the cytosol. rxn46348_c (EC 1.3.1.101), no gene assigned.
- 16 Oxidized-ferredoxins + (2S)-2,3-bis{[(3R,7R,11R)-3,7,11,15-tetramethylhexadecyl]oxy}propyl phosphate <-> 16 H+ + 2,3-Bis-O-(geranylgeranyl)glycerol 1-phosphate + 16 Reduced-ferredoxins in the cytosol. rxn45744_c, no gene assigned.